EMBL GEMs Phocaeicola abscessus CCUG 55929: Exchange and demand reactions
Organism: Phocaeicola abscessus CCUG 55929
119 reactions.

Boundary reactions, extracellular space, both ways: D-Glucose; H2O; 2',3'-Cyclic AMP; 2',3'-Cyclic CMP; 2',3'-Cyclic GMP; H+; 2-Phosphoglycolate; L-Leucine; 3-Methylbutanoic acid; L-alanine-D-glutamate-meso-2,6-diaminoheptanedioate; 4-Aminobenzoate; Chloride; L-alanine-D-glutamate-meso-2,6-diaminoheptanedioate-D-alanine; L-Arabinose; L Arabinitol; Acetaldehyde; Acetate; N-Acetylmuramate; Phosphate; Adenosine; Inosine; Ammonium; D-Alanyl-D-alanine; D-Alanine; Allantoin; Cys-Gly; Maltose; Amylose (n=300 repeat units, alpha-1,4-glc); N-Acetyl-D-glucosamine(anhydrous)N-Acetylmuramic acid; D Arabinose; Fe3+; Potassium; Methanol; Butanesulfonate; Butyrate (n-C4:0); Calcium; L-Citrulline; Magnesium; Mn2+; Co2+; Zinc; Formate; Oxalate; CO2; Coenzyme A; Cu2+; O2; L-Glutamate; Cytidine; Deoxyadenosine; Deoxyinosine; DAMP; Decanoate (n-C10:0); DCMP; Deoxycytidine; DGMP; Deoxyguanosine; Dihydroxyacetone; DIMP; Deoxyribose; DUMP; Deoxyuridine; D-Galacturonate; Ethanolamine; Ethanol; H2; Fe2+; L-Fucose; D-Galactose; Galactitol; Reduced glutathione; D-Glucuronate; Glycolate; Glycogen (n=1500 repeat units) (glc alpha 1,4/6 glc); Glycerol; 4-Amino-4-deoxy-L-arabinose modified core oligosaccharide lipid A (G. metallireducens, variant 2); Guanosine; Oxidized glutathione; Hydrogen peroxide; Guanine; Hydrogen sulfide; 4-Hydroxyphenylacetate; L-Isoleucine; Indole; KDO(2)-lipid IV(A); Alpha L Arabinan; Lactose; L-alanine-L-glutamate; Laminaribiose; Laminarin (n=30 repeat units, beta -1,3 glc); Mannotetraose; Melibiose; Nitrous oxide; NMN; Nitrite; UMP; Nitrate; Nitric oxide; Uridine; Octanoate (n-C8:0); Propionate (n-C3:0); L-Prolinylglycine; Pyruvate; Sulfate; Ribitol; Spermidine; Urea; D-Ribose; L-Rhamnose; Salmochelin-S4-Fe-III; Salmochelin-S4; D-tartrate; Thiamin; Thymidine; Thymine; Toluene; Trehalose; Xanthosine.

Boundary reactions, cytosol, leaves the system: 4-hydroxy-5-methyl-3(2H)-furanone.